Pathway: Biotin metabolism - Weissella tructae W-1
KEGG pathway wtr00780
Organism: Weissella tructae W-1 (Prokaryotes > Bacteria > Bacilli > Weissella)
Projected from a reference pathway through KEGG orthologs, so not all of it need apply to this organism.
Only part of this genome's gene assignments is listed here.
Class: Metabolism > Metabolism of cofactors and vitamins

[Pimeloyl-ACP biosynthesis, BioC-BioH pathway, malonyl-ACP => pimeloyl-ACP (module M00572, partly present)]
(1) Malonyl-[acyl-carrier protein] => Malonyl-[acp] methyl ester. Reaction R09543.
(2) Malonyl-[acp] methyl ester => 3-Ketoglutaryl-[acp] methyl ester. Malonyl-[acp] methyl ester + Malonyl-[acyl-carrier protein] <=> 3-Ketoglutaryl-[acp] methyl ester + CO2 + Acyl-carrier protein (R10115, EC 2.3.1.179). Catalysed by 3-oxoacyl-[acyl-carrier-protein] synthase II: fabF (KHQ32_03085).
(3) 3-Ketoglutaryl-[acp] methyl ester => 3-Hydroxyglutaryl-[acp] methyl ester. 3-Ketoglutaryl-[acp] methyl ester + NADPH + H+ <=> 3-Hydroxyglutaryl-[acp] methyl ester + NADP+ (R10116, EC 1.1.1.100). Catalysed by 3-oxoacyl-[acyl-carrier protein] reductase: fabG (KHQ32_03090).
(4) 3-Hydroxyglutaryl-[acp] methyl ester => Enoylglutaryl-[acp] methyl ester. 3-Hydroxyglutaryl-[acp] methyl ester <=> Enoylglutaryl-[acp] methyl ester + H2O (R10117, EC 4.2.1.59). Catalysed by 3-hydroxyacyl-[acyl-carrier-protein] dehydratase: fabZ (KHQ32_03075), fabZ (KHQ32_03120).
(5) Enoylglutaryl-[acp] methyl ester => Glutaryl-[acp] methyl ester. Reaction R10118.
(6) Glutaryl-[acp] methyl ester => 3-Ketopimeloyl-[acp] methyl ester. Glutaryl-[acp] methyl ester + Malonyl-[acyl-carrier protein] <=> 3-Ketopimeloyl-[acp] methyl ester + CO2 + Acyl-carrier protein (R10119, EC 2.3.1.179). Catalysed by 3-oxoacyl-[acyl-carrier-protein] synthase II: fabF.
(7) 3-Ketopimeloyl-[acp] methyl ester => 3-Hydroxypimeloyl-[acp] methyl ester. 3-Ketopimeloyl-[acp] methyl ester + NADPH + H+ <=> 3-Hydroxypimeloyl-[acp] methyl ester + NADP+ (R10120, EC 1.1.1.100). Catalysed by 3-oxoacyl-[acyl-carrier protein] reductase: fabG.
(8) 3-Hydroxypimeloyl-[acp] methyl ester => Enoylpimeloyl-[acp] methyl ester. 3-Hydroxypimeloyl-[acp] methyl ester <=> Enoylpimeloyl-[acp] methyl ester + H2O (R10121, EC 4.2.1.59). Catalysed by 3-hydroxyacyl-[acyl-carrier-protein] dehydratase: fabZ.
(9) Enoylpimeloyl-[acp] methyl ester => Pimeloyl-[acyl-carrier protein] methyl ester. Reaction R10122.
(10) Pimeloyl-[acyl-carrier protein] methyl ester => Pimeloyl-[acyl-carrier protein]. Reaction R09725.
